O-glycan degradation in Pseudomonas aeruginosa MSH 10
Subsystem of AGORA2 Pseudomonas aeruginosa MSH 10, a genome-scale metabolic model of Pseudomonas aeruginosa MSH 10, version 2.01. It holds 5 reactions and 2 genes.
Reactions are grouped by the subsystem they have in other AGORA2 strains.

1. GD1b synthase (GD1BS)
   CMP-N-acetyl-beta-neuraminate(2-) + ganglioside GM1 ⇌ CMP + GD1b + H+  (cytoplasm)
   Genes: L346_RS07980

2. GD2 synthase (GD2S)
   N-Acetyl-D-galactosaminyl-1,4-beta-N-acetylneuraminyl-2,3-alpha-D- galactosyl-1,4-beta-D-glucosylceramide + CMP-N-acetyl-beta-neuraminate(2-) ⇌ CMP + GD2 + H+  (cytoplasm)
   Genes: L346_RS07980

3. GQ1 synthase (GQ1S)
   CMP-N-acetyl-beta-neuraminate(2-) + GT1a ⇌ CMP + GQ1 + H+  (cytoplasm)
   Genes: L346_RS07980

4. GT1b synthase (GT1BS)
   CMP-N-acetyl-beta-neuraminate(2-) + N-acetylneuraminosyl-D-galactosyl-N-acetyl-D-galactosaminyl-(N-acetylneuraminosyl)-D-galactosyl-D-glucosylceramide dianion ⇌ CMP + GT1b + H+  (cytoplasm)
   Genes: L346_RS07980

5. Sialidase, Cytosol (Neu2) (NEU23)
   GT1b + H2O → N-acetylneuraminate + GD1b  (cytoplasm)
   Genes: WP_003113557.1
   MetaNetX MNXR85310